# Peroxisome - Anaplasma phagocytophilum JM
KEGG pathway apha04146
Organism: Anaplasma phagocytophilum JM (Prokaryotes > Bacteria > Alphaproteobacteria > Anaplasma)
Genes are placed on KEGG's reference pathway by orthology. The organism may not use every step.
Class: Cellular Processes > Transport and catabolism

[Genes]
WSQ_05440: isocitrate dehydrogenase [K00031; EC 1.1.1.42]
WSQ_02290: malonyl-CoA decarboxylase [K01578; EC 4.1.1.9]
WSQ_01795: superoxide dismutase, Fe-Mn family [K04564; EC 1.15.1.1]
